One subsystem of 553190.4 (emmamglass/bacterialvaginosis_interactions), a genome-scale metabolic model of Gardnerella vaginalis 409-05: 61 reactions.
The model file names no subsystems; reactions are grouped by the subsystem or pathway that their identifiers have in BiGG, VMH, KEGG or MetaCyc, so a group may be only a fragment of its pathway.

1. sphinganine 1-phosphate endoplasmic reticular transport
   Sphinganine 1-phosphate [extracellular] <=> Sphinganine 1-phosphate [cytosol]

2. Chloride/Proton Antiport
   2 Cl- [extracellular] + H+ [extracellular] <=> H+ [cytosol] + 2 Cl- [cytosol]

3. L-Prolinylglycine transport via diffusion (extracellular to periplasm)
   L-Prolinylglycine [extracellular] <=> L-Prolinylglycine [cytosol]

4. Intracellular_FADH2_transport
   FADH2 [extracellular] <=> FADH2 [cytosol]

5. Dipeptide transport (ala-his)
   L-ala-L-his [extracellular] <=> L-ala-L-his [cytosol]

6. Oxaloacetate Decarboxylase (na pump)
   Oxaloacetate [extracellular] + H+ [extracellular] + 2 Na+ [extracellular] <=> 2 Na+ [cytosol] + CO2 [cytosol] + Pyruvate [cytosol]

7. Sulfite Reductase (methylmenaquinone)
   Sulfite [extracellular] + 3 methymenaquinol 7 [extracellular] <=> 3 methylmenaquinone 7 [cytosol] + 3 H2O [cytosol] + H2S [cytosol]

8. Tetrathionate Reductase
   Tetrathionate [extracellular] + methymenaquinol 7 [extracellular] <=> 2 H2S2O3 [cytosol] + methylmenaquinone 7 [cytosol]

9. Fe (III) Reductase (methylmenaquinone 7: 2H per 2 e-)
   2 fe3 [extracellular] + methymenaquinol 7 [extracellular] <=> 2 H+ [cytosol] + 2 Fe2+ [cytosol] + methylmenaquinone 7 [cytosol]

10. Co(III) Reductase: S. oneidensis
   methymenaquinol 7 [extracellular] + 2 Co3+ [extracellular] <=> 2 H+ [cytosol] + 2 Co2+ [cytosol] + methylmenaquinone 7 [cytosol]

11. cobalt (Co+2) transport out via proton antiport (periplasm)
   H+ [extracellular] + Co2+ [extracellular] <=> H+ [cytosol] + Co2+ [cytosol]

12. all-trans-Octaprenyl diphosphate
   Farnesylfarnesylgeraniol [extracellular] <=> Farnesylfarnesylgeraniol [cytosol]

13. manganese transport in via permease (no H+)
   Mn2+ [extracellular] <=> Mn2+ [cytosol]

14. Dipeptide transport (ala-gln)
   L-ala-L-gln [extracellular] <=> L-ala-L-gln [cytosol]

15. Mitochondrial thiamine pyrophosphate carrier 1
   TPP [extracellular] <=> TPP [cytosol]

16. Transport of dethiobiotin, mitochondrial
   Dethiobiotin [extracellular] <=> Dethiobiotin [cytosol]

17. TRANS-RXN0-480.cp
   Selenocysteine [extracellular] <=> Selenocysteine [cytosol]

18. dAMP transport via diffusion (extracellular to periplasm)
   dAMP [extracellular] <=> dAMP [cytosol]

19. TRANS-RXN0-479.cp
   Selenite [extracellular] + H2O [extracellular] + ATP [cytosol] <=> ADP [cytosol] + Phosphate [cytosol] + H+ [cytosol] + Selenite [cytosol]

20. squalene endoplamic reticular transport
   Supraene [extracellular] <=> Supraene [cytosol]

21. Dipeptide transport (met-ala)
   L-met-L-ala [extracellular] <=> L-met-L-ala [cytosol]

22. UDP-N-acetyl-D-glucosamine transport via diffusion (extracellular to periplasm)
   UDP-N-acetylglucosamine [extracellular] <=> UDP-N-acetylglucosamine [cytosol]

23. calcium (Ca+2) transport via diffusion (extracellular to periplasm)
   Ca2+ [extracellular] <=> Ca2+ [cytosol]

24. 3Mop Reversible Trasport
   3MOP [extracellular] <=> 3MOP [cytosol]

25. magnesium transport in/out via permease (no H+), EC 1.A.35.-.-
   Mg [extracellular] <=> Mg [cytosol]

26. fructoselysine transporter via diffusion (extracellular)
   fructoselysine [extracellular] <=> fructoselysine [cytosol]

27. Fructoselysine transport via proton symport (periplasm)
   fructoselysine [extracellular] + H+ [extracellular] <=> H+ [cytosol] + fructoselysine [cytosol]

28. Trans-Rxnbwi-115486.Ce.Maizeexp.D-Ala-D-Ala_D-Ala-D-Ala
   Ala-Ala [extracellular] <=> Ala-Ala [cytosol]

29. JM_Cre_733
   Citrate [extracellular] + Oxaloacetate [extracellular] + H+ [extracellular] <=> Oxaloacetate [cytosol] + H+ [cytosol] + Citrate [cytosol]

30. farnesyl diphosphate transport (mitochondrial)
   Farnesyldiphosphate [extracellular] <=> Farnesyldiphosphate [cytosol]

31. Dipeptide transport (ala-leu)
   L-ala-L-leu [extracellular] <=> L-ala-L-leu [cytosol]

32. fatty acid peroxisomal transport
   tetracosanoate [extracellular] <=> tetracosanoate [cytosol]

33. -
   Malonyl-CoA [extracellular] <=> Malonyl-CoA [cytosol]

34. 5-Methyltetrahydrofolate transport via diffusion
   5-Methyltetrahydrofolate [extracellular] <=> 5-Methyltetrahydrofolate [cytosol]

35. Acyl-[acyl-carrier-protein] transporter, mitochondrial
   Acetyl-ACP [extracellular] <=> Acetyl-ACP [cytosol]

36. LalaDgluMdapDala (pentapeptide) transport via diffusion (extracellular to periplasm)
   L-alanine-D-glutamate-meso-2,6-diaminoheptanedioate-D-alanine [extracellular] <=> L-alanine-D-glutamate-meso-2,6-diaminoheptanedioate-D-alanine [cytosol]

37. sulfate transport exchange via proton symport
   H+ [extracellular] + Sulfite [extracellular] <=> H+ [cytosol] + Sulfite [cytosol]

38. fatty acid peroxisomal transport via ABC system
   Tetradecenoyl-CoA [extracellular] + H2O [extracellular] + ATP [cytosol] <=> ADP [cytosol] + Phosphate [cytosol] + H+ [cytosol] + Tetradecenoyl-CoA [cytosol]

39. 3-methyl-2-oxobutanoate transport, diffusion, mitochondrial
   3-Methyl-2-oxobutanoate [extracellular] <=> 3-Methyl-2-oxobutanoate [cytosol]

40. catechol transport via diffusion (extracellular to periplasm)
   Catechol [extracellular] <=> Catechol [cytosol]

41. Trans-Rxnavi-26433.Ce.Brachyexp.Cpd0-1133_Cpd0-1133
   Celloheptaose [extracellular] <=> Celloheptaose [cytosol]

42. Acyl-[acyl-carrier-protein] transporter, mitochondrial
   hexadecanoyl-acp [extracellular] <=> hexadecanoyl-acp [cytosol]

43. L-Isoleucine Transport In Via Sodium Symport
   L-Isoleucine [extracellular] + Na+ [extracellular] <=> L-Isoleucine [cytosol] + Na+ [cytosol]

44. -
   L-Glutamate [extracellular] + L-Proline [extracellular] <=> L-Glutamate [cytosol] + L-Proline [cytosol]

45. Cotransport of L-alanine and H+
   2 L-Alanine [extracellular] + 2 H+ [extracellular] <=> 2 L-Alanine [cytosol] + 2 H+ [cytosol]

46. Cotransport of L-phenylalanine and H+
   2 L-Phenylalanine [extracellular] + 2 H+ [extracellular] <=> 2 L-Phenylalanine [cytosol] + 2 H+ [cytosol]

47. Aspartate:Na+ symporter
   L-Aspartate [extracellular] + Na+ [extracellular] <=> L-Aspartate [cytosol] + Na+ [cytosol]

48. Trans-Rxnbwi-115637.Ce.Maizeexp.Tyr_Tyr, EC 2.A.3.1.-
   L-Tyrosine [extracellular] + H+ [extracellular] <=> H+ [cytosol] + L-Tyrosine [cytosol]

49. L-lysine transport via diffusion (extracellular to periplasm)
   L-Lysine [extracellular] <=> L-Lysine [cytosol]

50. D-Glucose Transport Via Pep:Pyr Pts
   D-Glucose [extracellular] + Phosphoenolpyruvate [cytosol] => Pyruvate [cytosol] + D-glucose-6-phosphate [cytosol]

51. L-Valine Transport In Via Sodium Symport
   L-Valine [extracellular] + Na+ [extracellular] <=> L-Valine [cytosol] + Na+ [cytosol]

52. Cotransport of L-methionine and H+
   2 L-Methionine [extracellular] + 2 H+ [extracellular] <=> 2 L-Methionine [cytosol] + 2 H+ [cytosol]

53. Cotransport of L-leucine and H+
   2 H+ [extracellular] + 2 L-Leucine [extracellular] <=> 2 H+ [cytosol] + 2 L-Leucine [cytosol]

54. Cotransport of L-cysteine and H+
   2 H+ [extracellular] + 2 L-Cysteine [extracellular] <=> 2 H+ [cytosol] + 2 L-Cysteine [cytosol]

55. Trans-Rxnbwi-115637.Ce.Maizeexp.Trp_Trp, EC 2.A.3.1.-
   L-Tryptophan [extracellular] + H+ [extracellular] <=> L-Tryptophan [cytosol] + H+ [cytosol]

56. Cotransport of L-glycine and H+
   2 Glycine [extracellular] + 2 H+ [extracellular] <=> 2 Glycine [cytosol] + 2 H+ [cytosol]

57. Trans-Rxnbwi-115637.Ce.Maizeexp.Asn_Asn
   H+ [extracellular] + L-Asparagine [extracellular] <=> H+ [cytosol] + L-Asparagine [cytosol]

58. Cotransport of L-histidine and H+
   2 H+ [extracellular] + 2 L-Histidine [extracellular] <=> 2 H+ [cytosol] + 2 L-Histidine [cytosol]

59. sodium independent glutamine/arginine exchange
   L-Arginine [extracellular] + L-Glutamine [extracellular] <=> L-Arginine [cytosol] + L-Glutamine [cytosol]

60. Trans-Rxnbwi-115637.Ce.Maizeexp.Thr_Thr
   H+ [extracellular] + L-Threonine [extracellular] <=> H+ [cytosol] + L-Threonine [cytosol]

61. Cotransport of L-serine and H+
   2 L-Serine [extracellular] + 2 H+ [extracellular] <=> 2 L-Serine [cytosol] + 2 H+ [cytosol]

Subsystem: Transport